Pathway: Biosynthesis of cofactors - Cyclobacterium amurskyense
KEGG pathway camu01240
Organism: Cyclobacterium amurskyense (Prokaryotes > Bacteria > Bacteroidota > Cyclobacterium)
Derived from the reference map by orthology, which does not show that the pathway is active here.
Only part of this genome's gene assignments is listed here.
Class: Pathway map

[Pyrimidine ribonucleotide biosynthesis, UMP => UDP/UTP,CDP/CTP (module M00052, complete in this genome)]
(1) UMP <=> UDP. ATP + UMP <=> ADP + UDP (R00158, EC 2.7.4.22). Catalysed by uridylate kinase: CA2015_2501.
(2) UDP <=> UTP. ATP + UDP <=> ADP + UTP (R00156, EC 2.7.4.6). Catalysed by nucleoside-diphosphate kinase: CA2015_1578.
(3) UTP => CTP. ATP + UTP + Ammonia <=> ADP + Orthophosphate + CTP (R00571, EC 6.3.4.2). Catalysed by CTP synthase: CA2015_4341. Alternatively: ATP + UTP + L-Glutamine + H2O <=> ADP + Orthophosphate + CTP + L-Glutamate (R00573, EC 6.3.4.2). Catalysed by CTP synthase: CA2015_4341.
(4) CTP <=> CDP. ATP + CDP <=> ADP + CTP (R00570, EC 2.7.4.6). Catalysed by nucleoside-diphosphate kinase: CA2015_1578.

[Adenine ribonucleotide biosynthesis, IMP => ADP,ATP (module M00049, complete in this genome)]
(1) IMP => N6-(1,2-Dicarboxyethyl)-AMP. Reaction R01135.
(2) N6-(1,2-Dicarboxyethyl)-AMP => AMP. N6-(1,2-Dicarboxyethyl)-AMP <=> Fumarate + AMP (R01083, EC 4.3.2.2). Catalysed by adenylosuccinate lyase: CA2015_0635.
(3) AMP => ADP. ATP + AMP <=> 2 ADP (R00127, EC 2.7.4.3). Catalysed by adenylate kinase: CA2015_0971.
(4) ADP => ATP. ATP + NDP <=> ADP + Nucleoside triphosphate (R00331, EC 2.7.4.6). Catalysed by nucleoside-diphosphate kinase: CA2015_1578.

[De novo pyrimidine biosynthesis, glutamine (+ PRPP) => UMP (module M00051, partly present)]
(1) L-Glutamine => Carbamoyl phosphate. 2 ATP + L-Glutamine + HCO3- + H2O <=> 2 ADP + Orthophosphate + L-Glutamate + Carbamoyl phosphate (R00575, EC 6.3.5.5). Catalysed by carbamoyl-phosphate synthase large subunit: CA2015_2414, CA2015_2741; carbamoyl-phosphate synthase small subunit: CA2015_2546.
(2) Carbamoyl phosphate => N-Carbamoyl-L-aspartate. Carbamoyl phosphate + L-Aspartate <=> Orthophosphate + N-Carbamoyl-L-aspartate (R01397, EC 2.1.3.2). Catalysed by aspartate carbamoyltransferase catalytic subunit: CA2015_2753.
(3) N-Carbamoyl-L-aspartate => (S)-Dihydroorotate. (S)-Dihydroorotate + H2O <=> N-Carbamoyl-L-aspartate (R01993, EC 3.5.2.3). Catalysed by dihydroorotase: CA2015_0910, CA2015_0931, CA2015_1914, CA2015_1915, CA2015_1987, CA2015_1990, CA2015_3013.
(4) (S)-Dihydroorotate => Orotate. (S)-Dihydroorotate + Quinone <=> Orotate + Hydroquinone (R01868, EC 1.3.5.2). Catalysed by dihydroorotate dehydrogenase: CA2015_1956.
(5) Orotate + 5-Phospho-alpha-D-ribose 1-diphosphate => Orotidine 5'-phosphate. Orotidine 5'-phosphate + Diphosphate <=> Orotate + 5-Phospho-alpha-D-ribose 1-diphosphate (R01870, EC 2.4.2.10). Catalysed by orotate phosphoribosyltransferase: CA2015_0855.
(6) Orotidine 5'-phosphate => UMP. Orotidine 5'-phosphate <=> UMP + CO2 (R00965, EC 4.1.1.23). Catalysed by orotidine-5'-phosphate decarboxylase: CA2015_1953.

[Further reactions]
  2-Succinylbenzoyl-CoA => 1,4-Dihydroxy-2-naphthoyl-CoA. 2-Succinylbenzoyl-CoA <=> 1,4-Dihydroxy-2-naphthoyl-CoA + H2O (R07263, EC 4.1.3.36). Catalysed by naphthoate synthase: CA2015_4813.
  1,4-Dihydroxy-2-naphthoyl-CoA => 1,4-Dihydroxy-2-naphthoate. 1,4-Dihydroxy-2-naphthoyl-CoA + H2O <=> 1,4-Dihydroxy-2-naphthoate + CoA (R07262, EC 3.1.2.28). Catalysed by 1,4-dihydroxy-2-naphthoyl-CoA hydrolase: CA2015_3099.
  (S)-4-Amino-5-oxopentanoate => 5-Aminolevulinate. 5-Aminolevulinate <=> (S)-4-Amino-5-oxopentanoate (R02272, EC 5.4.3.8). Catalysed by glutamate-1-semialdehyde 2,1-aminomutase: CA2015_0104.
  5-Aminolevulinate => Porphobilinogen. 2 5-Aminolevulinate <=> Porphobilinogen + 2 H2O (R00036, EC 4.2.1.24). Catalysed by porphobilinogen synthase: CA2015_2590.
  3-Ketoglutaryl-[acp] methyl ester => 3-Hydroxyglutaryl-[acp] methyl ester. 3-Ketoglutaryl-[acp] methyl ester + NADPH + H+ <=> 3-Hydroxyglutaryl-[acp] methyl ester + NADP+ (R10116, EC 1.1.1.100). Catalysed by 3-oxoacyl-[acyl-carrier protein] reductase: CA2015_3149.
  3-Ketopimeloyl-[acp] methyl ester => 3-Hydroxypimeloyl-[acp] methyl ester. 3-Ketopimeloyl-[acp] methyl ester + NADPH + H+ <=> 3-Hydroxypimeloyl-[acp] methyl ester + NADP+ (R10120, EC 1.1.1.100). Catalysed by 3-oxoacyl-[acyl-carrier protein] reductase: CA2015_3149.
  Riboflavin => FMN. ATP + Riboflavin <=> ADP + FMN (R00549, EC 2.7.1.26). Catalysed by riboflavin kinase / FMN adenylyltransferase: CA2015_4685.
  FMN => FAD. ATP + FMN <=> Diphosphate + FAD (R00161, EC 2.7.7.2). Catalysed by riboflavin kinase / FMN adenylyltransferase: CA2015_4685.
  Demethylmenaquinol => Menaquinol. Demethylmenaquinol + S-Adenosyl-L-methionine <=> Menaquinol + S-Adenosyl-L-homocysteine (R09736, EC 2.1.1.163). Catalysed by demethylmenaquinone methyltransferase / 2-methoxy-6-polyprenyl-1,4-benzoquinol methylase: CA2015_1736.
  2-Methoxy-6-all-trans-polyprenyl-1,4-benzoquinol => 5-Methoxy-2-methyl-3-(all-trans-polyprenyl)benzene-1,4-diol. S-Adenosyl-L-methionine + 2-Methoxy-6-all-trans-polyprenyl-1,4-benzoquinol <=> S-Adenosyl-L-homocysteine + 5-Methoxy-2-methyl-3-(all-trans-polyprenyl)benzene-1,4-diol (R09737, EC 2.1.1.201). Catalysed by demethylmenaquinone methyltransferase / 2-methoxy-6-polyprenyl-1,4-benzoquinol methylase: CA2015_1736.
  Quinolinate => Nicotinate D-ribonucleotide. Nicotinate D-ribonucleotide + Diphosphate + CO2 <=> Quinolinate + 5-Phospho-alpha-D-ribose 1-diphosphate (R03348, EC 2.4.2.19). Catalysed by nicotinate-nucleotide pyrophosphorylase (carboxylating): CA2015_1029.
  D-Fructose 6-phosphate => D-Mannose 6-phosphate. D-Mannose 6-phosphate <=> D-Fructose 6-phosphate (R00772, EC 5.3.1.8). Catalysed by mannose-6-phosphate isomerase: CA2015_0350.
  7,8-Dihydroneopterin => 6-(Hydroxymethyl)-7,8-dihydropterin. 7,8-Dihydroneopterin <=> Glycolaldehyde + 6-(Hydroxymethyl)-7,8-dihydropterin (R03504, EC 4.1.2.25). Catalysed by 7,8-dihydroneopterin aldolase/epimerase/oxygenase: CA2015_2575.
  UDP-glucose => UDP-glucuronate. UDP-glucose + H2O + 2 NAD+ <=> UDP-glucuronate + 2 NADH + 2 H+ (R00286, EC 1.1.1.22). Catalysed by UDPglucose 6-dehydrogenase: CA2015_4926.
  D-Glucuronate => L-Gulonate. L-Gulonate + NADP+ <=> D-Glucuronate + NADPH + H+ (R01481, EC 1.1.1.2). Catalysed by alcohol dehydrogenase (NADP+): CA2015_3317, CA2015_3400, CA2015_3401.
  L-Gulonate => L-Gulono-1,4-lactone. L-Gulono-1,4-lactone + H2O <=> L-Gulonate (R02933, EC 3.1.1.17). Catalysed by gluconolactonase: CA2015_1062, CA2015_1927, CA2015_2388, CA2015_3883, CA2015_3990.
  D-4'-Phosphopantothenate => (R)-4'-Phosphopantothenoyl-L-cysteine. CTP + D-4'-Phosphopantothenate + L-Cysteine <=> CMP + Diphosphate + (R)-4'-Phosphopantothenoyl-L-cysteine (R04231, EC 6.3.2.5). Catalysed by phosphopantothenoylcysteine decarboxylase / phosphopantothenate---cysteine ligase: CA2015_2319.
  (R)-4'-Phosphopantothenoyl-L-cysteine => Pantetheine 4'-phosphate. (R)-4'-Phosphopantothenoyl-L-cysteine <=> Pantetheine 4'-phosphate + CO2 (R03269, EC 4.1.1.36). Catalysed by phosphopantothenoylcysteine decarboxylase / phosphopantothenate---cysteine ligase: CA2015_2319.
  Thiamin monophosphate => Thiamine. Thiamin monophosphate + H2O <=> Thiamine + Orthophosphate (R02135, EC 3.1.3.1). Catalysed by alkaline phosphatase: CA2015_3738.
  L-Valine <=> 3-Methyl-2-oxobutanoic acid. L-Valine + 2-Oxoglutarate <=> 3-Methyl-2-oxobutanoic acid + L-Glutamate (R01214, EC 2.6.1.42). Catalysed by branched-chain amino acid aminotransferase: CA2015_0258.
  (8S)-3',8-Cyclo-7,8-dihydroguanosine 5'-triphosphate => Precursor Z. (8S)-3',8-Cyclo-7,8-dihydroguanosine 5'-triphosphate + H2O <=> Precursor Z + Diphosphate (R11372, EC 4.6.1.17). Catalysed by cyclic pyranopterin monophosphate synthase: CA2015_4602.
  7,8-Dihydroneopterin 3'-triphosphate => 7,8-Dihydroneopterin. 7,8-Dihydroneopterin 3'-triphosphate + 3 H2O <=> 7,8-Dihydroneopterin + 3 Orthophosphate (R04620, EC 3.1.3.1). Catalysed by alkaline phosphatase: CA2015_3738; alkaline phosphatase D: CA2015_4506, CA2015_4510, CA2015_4511.
  GTP => 7,8-Dihydroneopterin 3'-triphosphate. GTP + H2O <=> 7,8-Dihydroneopterin 3'-triphosphate + Formate (R00424, EC 3.5.4.16). Catalysed by GTP cyclohydrolase IA: CA2015_0876.
  7,8-Dihydroneopterin 3'-triphosphate => 6-Pyruvoyltetrahydropterin. 7,8-Dihydroneopterin 3'-triphosphate <=> 6-Pyruvoyltetrahydropterin + Triphosphate (R04286, EC 4.2.3.12). Catalysed by 6-pyruvoyltetrahydropterin/6-carboxytetrahydropterin synthase: CA2015_0875.
  UDP-glucuronate <=> UDP-D-galacturonate (R01385, EC 5.1.3.6). Catalysed by UDP-glucuronate 4-epimerase: CA2015_0590.
  Enzyme N6-(dihydrolipoyl)lysine <=> Enzyme N6-(lipoyl)lysine. Enzyme N6-(dihydrolipoyl)lysine + NAD+ <=> Enzyme N6-(lipoyl)lysine + NADH + H+ (R07618, EC 1.8.1.4). Catalysed by dihydrolipoyl dehydrogenase: CA2015_2427, CA2015_3125.

[Modules complete in this genome]
  Adenine ribonucleotide biosynthesis, IMP => ADP,ATP (M00049)
  Pyrimidine ribonucleotide biosynthesis, UMP => UDP/UTP,CDP/CTP (M00052)
  Pantothenate biosynthesis, valine/L-aspartate => pantothenate (M00119)
  Coenzyme A biosynthesis, pantothenate => CoA (M00120)
  Heme biosynthesis, plants and bacteria, glutamate => heme (M00121)
